salinosporamide A biosynthesis in an organism or community that the file does not name
Subsystem of SRR22360827_bin.14 (ParkinsonLab/Chicken_microbiome), a genome-scale metabolic model of an organism or community that the file does not name. It holds 3 reactions and 1 gene.
The model file names no subsystems; reactions are grouped by the subsystem or pathway that their identifiers have in BiGG, VMH, KEGG or MetaCyc, so a group may be only a fragment of its pathway.

reaction | equation | compartment | EC | gene rule | PMID
Deoxyguanosine:orthophosphate ribosyltransferase | Phosphate + Deoxyguanosine ⇌ deoxyribose-1-phosphate + Guanine | cytosol | 2.4.2.2, 2.4.2.4 | k141_69764_2826_3998 | -
deoxyuridine:orthophosphate 2-deoxy-D-ribosyltransferase | Phosphate + Deoxyuridine ⇌ deoxyribose-1-phosphate + Uracil | cytosol | 2.4.2.2, 2.4.2.4 | k141_69764_2826_3998 | -
Deoxyinosine:orthophosphate ribosyltransferase | Phosphate + Deoxyinosine ⇌ deoxyribose-1-phosphate + HYXN | cytosol | 2.4.2.2, 2.4.2.4 | k141_69764_2826_3998 | -